blankName (saracardoso/Metabolic_Models): Transport reactions (part 12 of 21)
Organism: Homo sapiens
4034 reactions and 586 genes.

- ATP [cytosol] + H2O [cytosol] + nonadecylic acid [cytosol] => ADP [cytosol] + H+ [cytosol] + nonadecylic acid [extracellular] + Pi [cytosol]. MAR00281, encoded by ABCA1. Closed in the default model.
- nonadecylic acid [extracellular] => nonadecylic acid [cytosol]. MAR00278, encoded by SLC27A6 or FABP3 or SLC27A1 or CD36 or SLC27A3 or FABP2 or FABP1 or FABP7 or FABP5 or SLC27A4 or FABP6 or FABP4 or FABP12 or FABP9.
- oleate [lysosome] => oleate [cytosol]. MAR09786, no gene assigned.
- ATP [cytosol] + H2O [cytosol] + oleate [cytosol] => ADP [cytosol] + H+ [cytosol] + oleate [extracellular] + Pi [cytosol]. MAR00265, encoded by ABCA1. PMID 16858612.
- oleate [extracellular] => oleate [cytosol]. MAR00262, encoded by SLC27A6 or FABP3 or SLC27A1 or CD36 or SLC27A3 or FABP2 or FABP1 or FABP7 or FABP5 or SLC27A4 or FABP6 or FABP4 or FABP12 or FABP9. PMID 12883891, 12856180, 11023036, 1554704, 18021224, 4553030, 793184, 8725559, 8781017, 12739169. Closed in the default model.
- 2 oleate [cytosol] => 2 oleate [endoplasmic reticulum]. Transport of Octadecenoyl Coeznyme A into the Enterocytes, encoded by FABP1. PMID 9555061, 18511927, 9054409, 9082452, 19019918. Closed in the default model.
- Na+ [extracellular] + oleate [extracellular] => Na+ [cytosol] + oleate [cytosol]. MAR08940 (EC 6.2.1.-), encoded by SLC27A6 or SLC27A1 or SLC27A3 or SLC27A4. Closed in the default model.
- ATP [cytosol] + CoA [cytosol] + oleate [extracellular] => AMP [cytosol] + oleoyl-CoA [cytosol] + PPi [cytosol]. Uptake of Octadecenoate, encoded by SLC27A4. PMID 10518211, 20086080, 12856180, 26635907. Closed in the default model.
- oleoyl-CoA [cytosol] <=> oleoyl-CoA [peroxisome]. Fatty Acid Intracellular Transport, no gene assigned.
- oleoyl-CoA [cytosol] => oleoyl-CoA [mitochondria]. Postulated Transport Reaction (EC 2.3.1.86), no gene assigned. Closed in the default model.
- omega-3-arachidonic acid [lysosome] => omega-3-arachidonic acid [cytosol]. MAR09787, no gene assigned.
- ATP [cytosol] + H2O [cytosol] + omega-3-arachidonic acid [cytosol] => ADP [cytosol] + H+ [cytosol] + omega-3-arachidonic acid [extracellular] + Pi [cytosol]. MAR00359, encoded by ABCA1. Closed in the default model.
- omega-3-arachidonic acid [extracellular] => omega-3-arachidonic acid [cytosol]. MAR00356, encoded by SLC27A6 or FABP3 or SLC27A1 or CD36 or SLC27A3 or FABP2 or FABP1 or FABP7 or FABP5 or SLC27A4 or FABP6 or FABP4 or FABP12 or FABP9.
- palmitate [lysosome] => palmitate [cytosol]. MAR09788, no gene assigned.
- palmitolate [lysosome] => palmitolate [cytosol]. MAR09789, no gene assigned.
- pentadecylic acid [lysosome] => pentadecylic acid [cytosol]. MAR09790, no gene assigned.
- ATP [cytosol] + H2O [cytosol] + pentadecylic acid [cytosol] => ADP [cytosol] + H+ [cytosol] + pentadecylic acid [extracellular] + Pi [cytosol]. MAR00215, encoded by ABCA1. Closed in the default model.
- pentadecylic acid [extracellular] => pentadecylic acid [cytosol]. MAR00212, encoded by SLC27A6 or FABP3 or SLC27A1 or CD36 or SLC27A3 or FABP2 or FABP1 or FABP7 or FABP5 or SLC27A4 or FABP6 or FABP4 or FABP12 or FABP9.
- physeteric acid [lysosome] => physeteric acid [cytosol]. MAR09791, no gene assigned.
- ATP [cytosol] + H2O [cytosol] + physeteric acid [cytosol] => ADP [cytosol] + H+ [cytosol] + physeteric acid [extracellular] + Pi [cytosol]. MAR00211, encoded by ABCA1.
- physeteric acid [extracellular] => physeteric acid [cytosol]. MAR00208, encoded by SLC27A6 or FABP3 or SLC27A1 or CD36 or SLC27A3 or FABP2 or FABP1 or FABP7 or FABP5 or SLC27A4 or FABP6 or FABP4 or FABP12 or FABP9. Closed in the default model.
- stearate [lysosome] => stearate [cytosol]. MAR09792, no gene assigned.
- ATP [cytosol] + H2O [cytosol] + stearate [cytosol] => ADP [cytosol] + H+ [cytosol] + Pi [cytosol] + stearate [extracellular]. MAR00253, encoded by ABCA1. PMID 16858612.
- stearate [extracellular] => stearate [cytosol]. MAR00248, encoded by SLC27A6 or FABP3 or SLC27A1 or CD36 or SLC27A3 or FABP2 or FABP1 or FABP7 or FABP5 or SLC27A4 or FABP6 or FABP4 or FABP12 or FABP9. PMID 12883891, 12856180, 11023036, 1554704, 18021224, 4553030, 793184, 8725559, 8781017, 12739169. Closed in the default model.
- Na+ [extracellular] + stearate [extracellular] => Na+ [cytosol] + stearate [cytosol]. MAR08941 (EC 6.2.1.-), encoded by SLC27A6 or SLC27A1 or SLC27A3 or SLC27A4. Closed in the default model.
- ATP [cytosol] + CoA [cytosol] + stearate [extracellular] => AMP [cytosol] + PPi [cytosol] + stearoyl-CoA [cytosol]. Uptake of Octadecanoate (N-C18:0), no gene assigned. PMID 10518211, 20086080, 12856180, 26635907. Closed in the default model.
- stearoyl-CoA [cytosol] <=> stearoyl-CoA [peroxisome]. Fatty Acid Intracellular Transport (EC 2.4.99.7), no gene assigned.
- ATP [cytosol] + H2O [cytosol] + stearoyl-CoA [cytosol] => ADP [cytosol] + H+ [cytosol] + Pi [cytosol] + stearoyl-CoA [peroxisome]. Transport of Stearoyl Coenzyme A from Cytosol to Peroxisomes, encoded by ABCD1.
- stearidonic acid [lysosome] => stearidonic acid [cytosol]. MAR09793, encoded by SLC27A5.
- ATP [cytosol] + H2O [cytosol] + stearidonic acid [cytosol] => ADP [cytosol] + H+ [cytosol] + Pi [cytosol] + stearidonic acid [extracellular]. MAR00355, encoded by ABCA1. Closed in the default model.
- stearidonic acid [extracellular] => stearidonic acid [cytosol]. MAR00352, encoded by SLC27A6 or FABP3 or SLC27A1 or CD36 or SLC27A3 or FABP2 or FABP1 or FABP7 or FABP5 or SLC27A4 or FABP6 or FABP4 or FABP12 or FABP9.
- tricosanoic acid [lysosome] => tricosanoic acid [cytosol]. MAR09794, no gene assigned.
- ATP [cytosol] + H2O [cytosol] + tricosanoic acid [cytosol] => ADP [cytosol] + H+ [cytosol] + Pi [cytosol] + tricosanoic acid [extracellular]. MAR00329, encoded by ABCA1.
- tricosanoic acid [extracellular] => tricosanoic acid [cytosol]. MAR00326, encoded by SLC27A6 or FABP3 or SLC27A1 or CD36 or SLC27A3 or FABP2 or FABP1 or FABP7 or FABP5 or SLC27A4 or FABP6 or FABP4 or FABP12 or FABP9. Closed in the default model.
- tridecylic acid [lysosome] => tridecylic acid [cytosol]. MAR09795, no gene assigned.
- ATP [cytosol] + H2O [cytosol] + tridecylic acid [cytosol] => ADP [cytosol] + H+ [cytosol] + Pi [cytosol] + tridecylic acid [extracellular]. MAR00194, encoded by ABCA1. Closed in the default model.
- tridecylic acid [extracellular] => tridecylic acid [cytosol]. MAR00191, encoded by SLC27A6 or FABP3 or SLC27A1 or CD36 or SLC27A3 or FABP2 or FABP1 or FABP7 or FABP5 or SLC27A4 or FABP6 or FABP4 or FABP12 or FABP9.
- ximenic acid [lysosome] => ximenic acid [cytosol]. MAR09796, no gene assigned.
- ATP [cytosol] + H2O [cytosol] + ximenic acid [cytosol] => ADP [cytosol] + H+ [cytosol] + Pi [cytosol] + ximenic acid [extracellular]. MAR00347, encoded by ABCA1. Closed in the default model.
- ximenic acid [extracellular] => ximenic acid [cytosol]. MAR00344, encoded by SLC27A6 or FABP3 or SLC27A1 or CD36 or SLC27A3 or FABP2 or FABP1 or FABP7 or FABP5 or SLC27A4 or FABP6 or FABP4 or FABP12 or FABP9.
- ceramide pool [cytosol] => ceramide pool [Golgi apparatus]. MAR00731, encoded by CERT1.
- CoA [cytosol] <=> CoA [Golgi apparatus]. MAR00732, no gene assigned.
- UDP-galactose [cytosol] + UMP [Golgi apparatus] <=> UDP-galactose [Golgi apparatus] + UMP [cytosol]. MAR00918, encoded by SLC35A3 or SLC35D2 or SLC35B4 or SLC35D2-HSD17B3.
- UMP [cytosol] => UMP [lysosome]. MAR07715, no gene assigned. Closed in the default model.
- UDP-glucuronate [cytosol] + UMP [Golgi apparatus] <=> UDP-glucuronate [Golgi apparatus] + UMP [cytosol]. MAR07204, no gene assigned.
- UDP-N-acetyl-D-galactosamine [cytosol] + UMP [Golgi apparatus] <=> UDP-N-acetyl-D-galactosamine [Golgi apparatus] + UMP [cytosol]. MAR07433, encoded by SLC35A2.
- UDP-N-acetylglucosamine [cytosol] + UMP [Golgi apparatus] <=> UDP-N-acetylglucosamine [Golgi apparatus] + UMP [cytosol]. MAR07434, encoded by SLC35D2 or SLC35D2-HSD17B3.
- UDP-glucose [cytosol] + UMP [endoplasmic reticulum] <=> UDP-glucose [endoplasmic reticulum] + UMP [cytosol]. MAR04879, no gene assigned. PMID 9759482.
- UDP-glucuronate [cytosol] + UMP [endoplasmic reticulum] <=> UDP-glucuronate [endoplasmic reticulum] + UMP [cytosol]. MAR04880, encoded by SLC35D1. PMID 9759482.
- UMP [cytosol] => UMP [endoplasmic reticulum]. MAR08859, no gene assigned. Closed in the default model.
- UDP-N-acetylglucosamine [cytosol] + UMP [endoplasmic reticulum] => UDP-N-acetylglucosamine [endoplasmic reticulum] + UMP [cytosol]. MAR04881, encoded by SLC35D2 or SLC35D2-HSD17B3. PMID 12759756, 17466261, 9759482.
- UDP-galactose [cytosol] + UMP [endoplasmic reticulum] => UDP-galactose [endoplasmic reticulum] + UMP [cytosol]. MAR06385, encoded by SLC35A2. PMID 12759756.
- H2O [cytosol] <=> H2O [Golgi apparatus]. MAR04892, no gene assigned.
- disialyl-T antigen [Golgi apparatus] => disialyl-T antigen [cytosol]. MAR04955, no gene assigned. Closed in the default model.
- disialyl-T antigen [cytosol] => disialyl-T antigen [extracellular]. MAR07173, no gene assigned. Closed in the default model.
- Xyl-L-Ser-[protein] [endoplasmic reticulum] => Xyl-L-Ser-[protein] [Golgi apparatus]. MAR07201, no gene assigned.
- [protein]-L-serine [cytosol] => [protein]-L-serine [Golgi apparatus]. MAR07431, no gene assigned. Closed in the default model.
- sialyl-Tn antigen [Golgi apparatus] => sialyl-Tn antigen [cytosol]. MAR07437, no gene assigned. Closed in the default model.
- sialyl-Tn antigen [cytosol] => sialyl-Tn antigen [extracellular]. MAR07184, no gene assigned. Closed in the default model.
- CMP [Golgi apparatus] + CMP-N-acetylneuraminate [cytosol] <=> CMP [cytosol] + CMP-N-acetylneuraminate [Golgi apparatus]. MAR07693, encoded by SLC35A1.
- PAPS [cytosol] <=> PAPS [Golgi apparatus]. MAR07740, encoded by SLC35B2.
- GDP [cytosol] + H+ [cytosol] <=> GDP [Golgi apparatus] + H+ [Golgi apparatus]. MAR07743, encoded by KPNA6 or XPO7 or XPO6.
- H+ [cytosol] <=> H+ [Golgi apparatus]. MAR07793, no gene assigned.
- cGMP [cytosol] => cGMP [Golgi apparatus]. MAR08084, no gene assigned. Closed in the default model.
- cAMP [cytosol] => cAMP [Golgi apparatus]. MAR08086, no gene assigned. Closed in the default model.
- gal-glcnac-gal-globoside [cytosol] => gal-glcnac-gal-globoside [Golgi apparatus]. MAR08153, no gene assigned. Closed in the default model.
- sialyl(1,3)-sialyl(2,6)-galactosylgloboside [cytosol] => sialyl(1,3)-sialyl(2,6)-galactosylgloboside [Golgi apparatus]. MAR08157, no gene assigned. Closed in the default model.
- sialyl(2,3)-sialyl(2,6)-galactosylgloboside [cytosol] => sialyl(2,3)-sialyl(2,6)-galactosylgloboside [Golgi apparatus]. MAR08160, no gene assigned. Closed in the default model.
- disialylgalactosylgloboside [cytosol] <=> disialylgalactosylgloboside [Golgi apparatus]. MAR08163, no gene assigned.
- beta-GalNAc-globoside [cytosol] => beta-GalNAc-globoside [Golgi apparatus]. MAR08195, no gene assigned. Closed in the default model.
- alpha-GalNAc-globoside [cytosol] <=> alpha-GalNAc-globoside [Golgi apparatus]. MAR08199, no gene assigned.
- D-galactosyl-N-acylsphingosine [cytosol] <=> D-galactosyl-N-acylsphingosine [Golgi apparatus]. MAR08205, no gene assigned.
- sulfatide galactocerebroside [cytosol] <=> sulfatide galactocerebroside [Golgi apparatus]. MAR08207, no gene assigned.
- digalactosylceramidesulfate [cytosol] => digalactosylceramidesulfate [Golgi apparatus]. MAR08213, no gene assigned. Closed in the default model.
- digalactosylceramide [cytosol] => digalactosylceramide [Golgi apparatus]. MAR08215, no gene assigned. Closed in the default model.
- fucosyl-galactosylgloboside [cytosol] => fucosyl-galactosylgloboside [Golgi apparatus]. MAR08222, no gene assigned. Closed in the default model.
- 9-O-acetylated-GD3 [cytosol] <=> 9-O-acetylated-GD3 [Golgi apparatus]. MAR08230, no gene assigned.
- 9-O-acetylated-GT3 [cytosol] <=> 9-O-acetylated-GT3 [Golgi apparatus]. MAR08232, no gene assigned.
- SM pool [cytosol] <=> SM pool [Golgi apparatus]. MAR08241, no gene assigned.
- SM pool [Golgi apparatus] => SM pool [extracellular]. Vesicle Transport of Sphingomyelin from Golgi to Extracellular, no gene assigned.
- ATP [lysosome] + H2O [lysosome] + SM pool [extracellular] => ADP [lysosome] + H+ [lysosome] + Pi [lysosome] + SM pool [lysosome]. Endocytosis of Sphingomyelin, no gene assigned. Closed in the default model.
- galgalgalthcrm heparan sulfate [cytosol] => galgalgalthcrm heparan sulfate [Golgi apparatus]. MAR08252, no gene assigned. Closed in the default model.
- fucacgalfucgalacglcgalgluside heparan sulfate [cytosol] => fucacgalfucgalacglcgalgluside heparan sulfate [Golgi apparatus]. MAR08265, no gene assigned. Closed in the default model.
- fucgalfucgalacglcgalgluside heparan sulfate [cytosol] => fucgalfucgalacglcgalgluside heparan sulfate [Golgi apparatus]. MAR08269, no gene assigned. Closed in the default model.
- glycolipid [cytosol] => glycolipid [Golgi apparatus]. MAR08272, no gene assigned. Closed in the default model.
- galfuc12gal14acglcgalgluside heparan sulfate [cytosol] => galfuc12gal14acglcgalgluside heparan sulfate [Golgi apparatus]. MAR08282, no gene assigned. Closed in the default model.
- type III A glycolipid [cytosol] => type III A glycolipid [Golgi apparatus]. MAR08289, no gene assigned. Closed in the default model.
- type IIIAb [cytosol] => type IIIAb [Golgi apparatus]. MAR08296, no gene assigned. Closed in the default model.
- galfucgalacglcgal14acglcgalgluside heparan sulfate [cytosol] => galfucgalacglcgal14acglcgalgluside heparan sulfate [Golgi apparatus]. MAR08299, no gene assigned. Closed in the default model.
- galfucgalacglcgal14acglcgalgluside heparan sulfate [Golgi apparatus] => G00083 [cytosol]. Blood Group Intracellular Transport (EC 3.2.1.23), no gene assigned. Closed in the default model.
- G00083 [cytosol] => G00083 [extracellular]. MAR09646, no gene assigned. Closed in the default model.
- galgalfucfucgalacglcgalacglcgal14acglcgalgluside heparan sulfate [cytosol] => galgalfucfucgalacglcgalacglcgal14acglcgalgluside heparan sulfate [Golgi apparatus]. MAR08303, no gene assigned. Closed in the default model.
- fucfucfucgalacglc13galacglcgal14acglcgalgluside heparan sulfate [cytosol] => fucfucfucgalacglc13galacglcgal14acglcgalgluside heparan sulfate [Golgi apparatus]. MAR08310, no gene assigned. Closed in the default model.
- fucfuc132galacglcgal14acglcgalgluside heparan sulfate [cytosol] => fucfuc132galacglcgal14acglcgalgluside heparan sulfate [Golgi apparatus]. MAR08312, no gene assigned. Closed in the default model.
- fucfucfucgalacglcgal14acglcgalgluside heparan sulfate [cytosol] => fucfucfucgalacglcgal14acglcgalgluside heparan sulfate [Golgi apparatus]. MAR08314, no gene assigned. Closed in the default model.
- IV3Neu5Ac,III4Fuc-Lc4Cer [cytosol] => IV3Neu5Ac,III4Fuc-Lc4Cer [Golgi apparatus]. MAR08320, no gene assigned. Closed in the default model.
- lacto-N-fucopentaosyl-III-ceramide [cytosol] => lacto-N-fucopentaosyl-III-ceramide [Golgi apparatus]. MAR08323, no gene assigned. Closed in the default model.
- 3,8-LD1 [cytosol] => 3,8-LD1 [Golgi apparatus]. MAR08328, no gene assigned. Closed in the default model.
- III3Fuc-nLc6Cer [cytosol] => III3Fuc-nLc6Cer [Golgi apparatus]. MAR08335, no gene assigned. Closed in the default model.
- VI3NeuAc-nLc6Cer [cytosol] => VI3NeuAc-nLc6Cer [Golgi apparatus]. MAR08338, no gene assigned. Closed in the default model.
- PAP [Golgi apparatus] => PAP [cytosol]. MAR08793, no gene assigned.
- Pi [Golgi apparatus] => Pi [cytosol]. MAR08834, no gene assigned.
- IV3NeuAc,III3Fuc-nLc4Cer [cytosol] => IV3NeuAc,III3Fuc-nLc4Cer [Golgi apparatus]. MAR08874, no gene assigned. Closed in the default model.
- GD1beta [cytosol] => GD1beta [Golgi apparatus]. MAR08880, no gene assigned. Closed in the default model.
- GD1c [cytosol] <=> GD1c [Golgi apparatus]. MAR08882, no gene assigned.
- GP1calpha [cytosol] <=> GP1calpha [Golgi apparatus]. MAR08895, no gene assigned.
- GP1c [cytosol] => GP1c [Golgi apparatus]. MAR08897, no gene assigned. Closed in the default model.
- GQ1balpha [cytosol] <=> GQ1balpha [Golgi apparatus]. MAR08900, no gene assigned.
- GQ1b [cytosol] => GQ1b [Golgi apparatus]. MAR08902, no gene assigned. Closed in the default model.
- GT1a [cytosol] => GT1a [Golgi apparatus]. MAR08904, no gene assigned. Closed in the default model.
- mannose [Golgi apparatus] => mannose [cytosol]. MAR08920, no gene assigned.
- AMP [Golgi apparatus] => AMP [cytosol]. MAR09665, no gene assigned. Closed in the default model.
- phosphatidate-LD-PC pool [Golgi apparatus] => phosphatidate-LD-PC pool [cytosol]. MAR09666, no gene assigned. Closed in the default model.
- phosphatidate-LD-PC pool [cytosol] <=> phosphatidate-LD-PC pool [mitochondria]. phosphatidate-LD-PC pool transport(Cytosol to Mitochondria), no gene assigned.
- n5m2masn [Golgi apparatus] <=> n5m2masn [cytosol]. MAR09667, no gene assigned.
- n5m2masn [cytosol] <=> n5m2masn [extracellular]. MAR09648, no gene assigned.
- glcnac-alpha-1,4-core 2 [Golgi apparatus] => glcnac-alpha-1,4-core 2 [cytosol]. MAR09668, no gene assigned. Closed in the default model.
- glcnac-alpha-1,4-core 2 [cytosol] => glcnac-alpha-1,4-core 2 [extracellular]. MAR09655, no gene assigned. Closed in the default model.
- core 5 [Golgi apparatus] => core 5 [cytosol]. MAR09669, no gene assigned. Closed in the default model.
- core 5 [cytosol] => core 5 [extracellular]. MAR09660, no gene assigned. Closed in the default model.
- core 7 [Golgi apparatus] => core 7 [cytosol]. MAR09670, no gene assigned. Closed in the default model.
- core 7 [cytosol] => core 7 [extracellular]. MAR09661, no gene assigned. Closed in the default model.
- core 8 [Golgi apparatus] => core 8 [cytosol]. MAR09671, no gene assigned. Closed in the default model.
- core 8 [cytosol] => core 8 [extracellular]. MAR09662, no gene assigned. Closed in the default model.
- G00032 [Golgi apparatus] => G00032 [extracellular]. MAR07182, no gene assigned.
- G00022 [Golgi apparatus] => G00022 [extracellular]. MAR07330, no gene assigned.
- (alpha-D-mannosyl)8-beta-D-mannosyl-diacetylchitobiosyl-L-asparagine (protein) [endoplasmic reticulum] => (alpha-D-mannosyl)8-beta-D-mannosyl-diacetylchitobiosyl-L-asparagine (protein) [Golgi apparatus]. MAR07307, no gene assigned.
- 5beta-cholestan-3alpha,7alpha,12alpha-triol [cytosol] => 5beta-cholestan-3alpha,7alpha,12alpha-triol [endoplasmic reticulum]. MAR01809, no gene assigned. Closed in the default model.
- ceramide pool [cytosol] <=> ceramide pool [endoplasmic reticulum]. MAR00730, encoded by VAPA or CERT1 or VAPB or CSNK1G2 or PPM1L or PRKD1. PMID 10856719.
- glucosylceramide pool [cytosol] => glucosylceramide pool [endoplasmic reticulum]. MAR00768, encoded by CERT1. PMID 10856719.
- SM pool [cytosol] => SM pool [endoplasmic reticulum]. MAR00771, no gene assigned. Closed in the default model.
- 5(S)-HETE [cytosol] => 5(S)-HETE [endoplasmic reticulum]. MAR00966, no gene assigned. Closed in the default model.
- 5-oxo-6-trans-LTB4 [cytosol] <=> 5-oxo-6-trans-LTB4 [endoplasmic reticulum]. MAR01143, no gene assigned.
- 5-oxo-(6E)-12-epi-LTB4 [cytosol] <=> 5-oxo-(6E)-12-epi-LTB4 [endoplasmic reticulum]. MAR01189, no gene assigned.
- 10,11-dihydro-20-trihydroxy-LTB4 [endoplasmic reticulum] => 10,11-dihydro-20-trihydroxy-LTB4 [cytosol]. MAR01240, no gene assigned. Closed in the default model.
- 20-CoA-20-oxo-LTB4 [cytosol] => 20-CoA-20-oxo-LTB4 [endoplasmic reticulum]. MAR01252, no gene assigned. Closed in the default model.
- 10,11-dihydro-LTB4-CoA [cytosol] => 10,11-dihydro-LTB4-CoA [endoplasmic reticulum]. MAR01269, no gene assigned. Closed in the default model.
- 2 H+ [cytosol] + prostaglandin G1 [cytosol] => H2O [endoplasmic reticulum] + prostaglandin H1 [cytosol]. MAR01392 (EC 1.14.99.1), encoded by PTGS2 or PTGS1. Closed in the default model.
- pregnenolone [cytosol] => pregnenolone [endoplasmic reticulum]. MAR01937, no gene assigned. Closed in the default model.
- cortisol [cytosol] <=> cortisol [endoplasmic reticulum]. MAR01998, no gene assigned.
- estrone [cytosol] <=> estrone [endoplasmic reticulum]. MAR02039, no gene assigned.
- estrone-2,3-quinone [cytosol] => estrone-2,3-quinone [endoplasmic reticulum]. MAR02066, no gene assigned. Closed in the default model.
- estrone-3,4-quinone [cytosol] => estrone-3,4-quinone [endoplasmic reticulum]. MAR02081, no gene assigned. Closed in the default model.
- 17beta-estradiol-3,4-quinone [cytosol] => 17beta-estradiol-3,4-quinone [endoplasmic reticulum]. MAR02092, no gene assigned. Closed in the default model.
- 17beta-estradiol-2,3-quinone [cytosol] => 17beta-estradiol-2,3-quinone [endoplasmic reticulum]. MAR02103, no gene assigned. Closed in the default model.
- leukotriene B5 [cytosol] <=> leukotriene B5 [endoplasmic reticulum]. MAR02554, no gene assigned.
- 6-phospho-D-gluconate [cytosol] => 6-phospho-D-gluconate [endoplasmic reticulum]. MAR03953, no gene assigned. Closed in the default model.
- AMP [cytosol] + ATP [endoplasmic reticulum] <=> AMP [endoplasmic reticulum] + ATP [cytosol]. MAR04846, no gene assigned. PMID 14598172, 18406340, 9759482.
- glucose-6-phosphate [cytosol] => glucose-6-phosphate [endoplasmic reticulum]. MAR04856, encoded by GPI or SLC37A4. PMID 11879177, 12062448. Closed in the default model.
- ribose-5-phosphate [cytosol] <=> ribose-5-phosphate [endoplasmic reticulum]. MAR04876, no gene assigned.
- ribulose-5-phosphate [cytosol] <=> ribulose-5-phosphate [endoplasmic reticulum]. MAR04877, no gene assigned. PMID 16756494.
- UDP-glucose [cytosol] => UDP-glucose [endoplasmic reticulum]. MAR04878, no gene assigned. PMID 7050120. Closed in the default model.
- H2O [cytosol] => H2O [endoplasmic reticulum]. MAR04883, no gene assigned. PMID 3888072, 4684694. Closed in the default model.
- O2 [cytosol] <=> O2 [endoplasmic reticulum]. MAR04894, no gene assigned.
- ADP [endoplasmic reticulum] + ATP [cytosol] => ADP [cytosol] + ATP [endoplasmic reticulum]. MAR04906, encoded by NME1-NME2 or NME3 or NME4 or NME5 or NME7 or AK9 or NME6 or NME1 or NME2. PMID 1459, 18406340, 8132483, 14598172.
- CoA [cytosol] <=> CoA [endoplasmic reticulum]. MAR04913, no gene assigned. PMID 14598172.
- CO2 [cytosol] <=> CO2 [endoplasmic reticulum]. MAR04917, no gene assigned. PMID 3888072, 911815.
- CMP [cytosol] <=> CMP [endoplasmic reticulum]. MAR04941, no gene assigned. PMID 7325681.
- N-acetyl-D-mannosamine [endoplasmic reticulum] => N-acetyl-D-mannosamine [extracellular]. MAR05012, no gene assigned. Closed in the default model.
- apoA1 [cytosol] => apoA1 [endoplasmic reticulum]. MAR05205, no gene assigned. PMID 12006608. Closed in the default model.
- VLDL [endoplasmic reticulum] => VLDL [extracellular]. MAR05245, no gene assigned. Closed in the default model.
- VLDL => 10385 TAG-VLDL pool + VLDL remnant in the extracellular. MAR00006 (EC 3.1.1.34, 3.1.1.23), encoded by MGLL or ABHD12 or SDC1 or HSPG2 or ABHD6 or LPL or GPIHBP1. Closed in the default model.
- H2O + TAG-VLDL pool => 1,2-diacylglycerol-VLDL pool + fatty acid-VLDL pool in the extracellular. MAR00007 (EC 3.1.1.34), encoded by LPL. Closed in the default model.
- 1,2-diacylglycerol-VLDL pool + H2O => 1-acylglycerol-VLDL pool + fatty acid-VLDL pool in the extracellular. MAR00008 (EC 3.1.1.34), encoded by LPL. Closed in the default model.
- 1-acylglycerol-VLDL pool [extracellular] => 1-acylglycerol-VLDL pool [cytosol]. MAR00009, no gene assigned. Closed in the default model.
- TAG-VLDL pool [extracellular] => TAG-VLDL pool [cytosol]. Triacylglycerol Transport (EC 3.1.6.2), no gene assigned. Closed in the default model.
- TAG-VLDL pool [cytosol] => TAG-VLDL pool [extracellular]. Export of Triglyceride, no gene assigned. Closed in the default model.
- TAG-VLDL pool [cytosol] => TAG-VLDL pool [endoplasmic reticulum]. TAG-VLDL pool transport (Cytosol to Endoplasmic reticulum), no gene assigned. Closed in the default model.
- VLDL remnant [extracellular] => VLDL remnant [lysosome]. MAR05241, encoded by LDLR. Closed in the default model.
- H+ [cytosol] + Pi [cytosol] <=> H+ [endoplasmic reticulum] + Pi [endoplasmic reticulum]. MAR05342, encoded by SLC17A7 or SLC17A3. PMID 8691743.
- PPi [cytosol] => PPi [endoplasmic reticulum]. MAR05347, no gene assigned. PMID 3031070, 6253473. Closed in the default model.
- CDP-choline [cytosol] => CDP-choline [endoplasmic reticulum]. MAR05354, no gene assigned. Closed in the default model.
- glucose-6-phosphate [cytosol] + Pi [endoplasmic reticulum] => glucose-6-phosphate [endoplasmic reticulum] + Pi [cytosol]. MAR06386, encoded by SLC37A4. PMID 12811562.
- Na+ [cytosol] + Pi [cytosol] => Na+ [endoplasmic reticulum] + Pi [endoplasmic reticulum]. MAR06387, no gene assigned. PMID 17466261. Closed in the default model.
- Pi [endoplasmic reticulum] + PPi [cytosol] => Pi [cytosol] + PPi [endoplasmic reticulum]. MAR06388, no gene assigned. PMID 8691743. Closed in the default model.
- alpha-tocotrienol [cytosol] => alpha-tocotrienol [endoplasmic reticulum]. MAR06425, no gene assigned. Closed in the default model.
- 13-carboxy-alpha-tocotrienol [endoplasmic reticulum] => 13-carboxy-alpha-tocotrienol [cytosol]. MAR06430, no gene assigned. Closed in the default model.
- 13-carboxy-alpha-tocotrienol [cytosol] => 13-carboxy-alpha-tocotrienol [mitochondria]. MAR06431, no gene assigned.
- 13-carboxy-gamma-tocotrienol [endoplasmic reticulum] => 13-carboxy-gamma-tocotrienol [cytosol]. MAR06445, no gene assigned. Closed in the default model.
- 13-carboxy-gamma-tocotrienol [cytosol] => 13-carboxy-gamma-tocotrienol [mitochondria]. MAR06446, no gene assigned. Closed in the default model.
- gamma-tocopherol [cytosol] => gamma-tocopherol [endoplasmic reticulum]. MAR06463, no gene assigned. Closed in the default model.
- 13-carboxy-gamma-tocopherol [cytosol] => 13-carboxy-gamma-tocopherol [endoplasmic reticulum]. MAR06468, no gene assigned. Closed in the default model.
- alpha-tocopherol [cytosol] => alpha-tocopherol [endoplasmic reticulum]. MAR06475, no gene assigned. Closed in the default model.
- 13-carboxy-alpha-tocopherol [endoplasmic reticulum] => 13-carboxy-alpha-tocopherol [cytosol]. MAR06480, no gene assigned. Closed in the default model.
- 13-carboxy-alpha-tocopherol [cytosol] => 13-carboxy-alpha-tocopherol [mitochondria]. MAR06481, no gene assigned.
- dolichyl-phosphate [endoplasmic reticulum] => dolichyl-phosphate [cytosol]. MAR07257, no gene assigned.
- dolichol [cytosol] => dolichol [endoplasmic reticulum]. MAR07262, no gene assigned. Closed in the default model.
- dolichyl-phosphate-D-mannose [cytosol] => dolichyl-phosphate-D-mannose [endoplasmic reticulum]. MAR07272, no gene assigned.
- G00006 [cytosol] => G00006 [endoplasmic reticulum]. MAR07273, no gene assigned.
- SAM [cytosol] => SAM [endoplasmic reticulum]. MAR07766, no gene assigned. Closed in the default model.
- SAH [cytosol] => SAH [endoplasmic reticulum]. MAR07768, no gene assigned. Closed in the default model.
- NAD+ [endoplasmic reticulum] => NAD+ [cytosol]. MAR07772, no gene assigned. Closed in the default model.
- NADH [cytosol] => NADH [endoplasmic reticulum]. MAR07776, no gene assigned. Closed in the default model.
- NADP+ [endoplasmic reticulum] => NADP+ [cytosol]. MAR07778, no gene assigned.
- NADPH [cytosol] => NADPH [endoplasmic reticulum]. MAR07780, no gene assigned.
- FADH2 [cytosol] => FADH2 [endoplasmic reticulum]. MAR07789, no gene assigned.
- FAD [endoplasmic reticulum] => FAD [cytosol]. MAR07791, no gene assigned.
- 11-deoxycortisol [cytosol] <=> 11-deoxycortisol [endoplasmic reticulum]. MAR07929, no gene assigned.
- 11-deoxycorticosterone [cytosol] => 11-deoxycorticosterone [endoplasmic reticulum]. MAR07933, no gene assigned. Closed in the default model.
- pregnenolone sulfate [cytosol] => pregnenolone sulfate [endoplasmic reticulum]. MAR07947, no gene assigned. Closed in the default model.
- dehydroepiandrosterone [cytosol] <=> dehydroepiandrosterone [endoplasmic reticulum]. MAR07953, no gene assigned.
- testosterone [cytosol] => testosterone [endoplasmic reticulum]. MAR07956, no gene assigned. Closed in the default model.
- 6beta-hydroxytestosterone [cytosol] => 6beta-hydroxytestosterone [endoplasmic reticulum]. MAR07960, no gene assigned. Closed in the default model.
- estrone-glucuronide [cytosol] => estrone-glucuronide [endoplasmic reticulum]. MAR07963, no gene assigned. Closed in the default model.
- androsterone-glucuronide [cytosol] <=> androsterone-glucuronide [endoplasmic reticulum]. MAR07966, no gene assigned.
- estradiol-17beta [cytosol] <=> estradiol-17beta [endoplasmic reticulum]. MAR07969, no gene assigned.
- etiocholan-3alpha-ol-17-one 3-glucuronide [cytosol] <=> etiocholan-3alpha-ol-17-one 3-glucuronide [endoplasmic reticulum]. MAR07981, no gene assigned.
- estriol [cytosol] <=> estriol [endoplasmic reticulum]. MAR07983, no gene assigned.
- 16-glucuronide-estriol [cytosol] => 16-glucuronide-estriol [endoplasmic reticulum]. MAR07985, no gene assigned. Closed in the default model.
- 5-alpha-dihydrotestosterone [cytosol] => 5-alpha-dihydrotestosterone [endoplasmic reticulum]. MAR07988, no gene assigned. Closed in the default model.
- 5alpha-dihydrotestosterone-glucuronide [cytosol] => 5alpha-dihydrotestosterone-glucuronide [endoplasmic reticulum]. MAR07989, no gene assigned. Closed in the default model.
- N6,N6,N6-trimethyl-L-lysine [endoplasmic reticulum] => N6,N6,N6-trimethyl-L-lysine [cytosol]. MAR08030, no gene assigned.
- N6,N6,N6-trimethyl-L-lysine [cytosol] => N6,N6,N6-trimethyl-L-lysine [extracellular]. Transport of N6, N6, N6-Trimethyl-L-Lysine, Diffusion, no gene assigned. Closed in the default model.
- ebastine [cytosol] => ebastine [endoplasmic reticulum]. MAR08058, no gene assigned. Closed in the default model.
- hydroxylated-ebastine [cytosol] => hydroxylated-ebastine [endoplasmic reticulum]. MAR08060, no gene assigned. Closed in the default model.
- sphingosine-1-phosphate [cytosol] <=> sphingosine-1-phosphate [endoplasmic reticulum]. MAR08234, no gene assigned.
- sphingosine [cytosol] <=> sphingosine [endoplasmic reticulum]. MAR08236, no gene assigned.
- sphinganine-1-phosphate [cytosol] <=> sphinganine-1-phosphate [endoplasmic reticulum]. MAR08239, no gene assigned.
- L-gulono-1,4-lactone [cytosol] => L-gulono-1,4-lactone [endoplasmic reticulum]. MAR08347, no gene assigned. Closed in the default model.
- D-glucurono-6,3-lactone [cytosol] => D-glucurono-6,3-lactone [endoplasmic reticulum]. MAR08350, no gene assigned. Closed in the default model.
- L-gulonate [endoplasmic reticulum] => L-gulonate [cytosol]. MAR08351, no gene assigned.
- acetaldehyde [cytosol] <=> acetaldehyde [endoplasmic reticulum]. MAR08358, no gene assigned.
- glucosaminyl-acylphosphatidylinositol [cytosol] => glucosaminyl-acylphosphatidylinositol [endoplasmic reticulum]. MAR08382, no gene assigned.
- androsterone [cytosol] <=> androsterone [endoplasmic reticulum]. MAR08594, no gene assigned.
- retinoyl-glucuronide [endoplasmic reticulum] => retinoyl-glucuronide [cytosol]. MAR08715, no gene assigned.
- retinoyl-glucuronide [cytosol] => retinoyl-glucuronide [extracellular]. MAR08714, no gene assigned.
- 13-cis-retinoate [cytosol] => 13-cis-retinoate [endoplasmic reticulum]. MAR08716, no gene assigned. Closed in the default model.
- 13-cis-retinoyl-glucuronide [endoplasmic reticulum] => 13-cis-retinoyl-glucuronide [cytosol]. MAR08719, no gene assigned. Closed in the default model.
- 13-cis-retinoyl-glucuronide [cytosol] => 13-cis-retinoyl-glucuronide [extracellular]. MAR08718, no gene assigned.
- testosterone glucuronide [cytosol] => testosterone glucuronide [endoplasmic reticulum]. MAR08851, no gene assigned. Closed in the default model.
- thromboxane A2 [cytosol] => thromboxane A2 [endoplasmic reticulum]. MAR08855, no gene assigned. Closed in the default model.
- 4-hydroxy-17beta-estradiol [cytosol] => 4-hydroxy-17beta-estradiol [endoplasmic reticulum]. MAR08906, no gene assigned. Closed in the default model.
- mannose [endoplasmic reticulum] => mannose [cytosol]. MAR08919, no gene assigned.
- 1,2-diacylglycerol-LD-PE pool [endoplasmic reticulum] => 1,2-diacylglycerol-LD-PE pool [cytosol]. MAR09625, no gene assigned.
- sulfate [endoplasmic reticulum] => sulfate [cytosol]. MAR09626, no gene assigned. Closed in the default model.
- LacCer pool [endoplasmic reticulum] <=> LacCer pool [cytosol]. MAR09627, no gene assigned.
- LacCer pool [cytosol] <=> LacCer pool [extracellular]. MAR09640, no gene assigned.
- LacCer pool [cytosol] <=> LacCer pool [lysosome]. MAR08202, no gene assigned.
- LacCer pool [cytosol] <=> LacCer pool [Golgi apparatus]. MAR08145, no gene assigned.
- GSSG [endoplasmic reticulum] <=> GSSG [cytosol]. MAR09628, no gene assigned.
- ATP [cytosol] + GSSG [cytosol] + H2O [cytosol] => ADP [cytosol] + GSSG [extracellular] + H+ [cytosol] + Pi [cytosol]. Oxidized Glutathione Irreversible Active Transport (Rbc), no gene assigned. PMID 21749716. Closed in the default model.
- gpi_sig [endoplasmic reticulum] <=> gpi_sig [cytosol]. MAR09629, no gene assigned.
- gpi_sig [cytosol] <=> gpi_sig [extracellular]. MAR09635, no gene assigned.
- m3gacpail_prot heparan sulfate [endoplasmic reticulum] => m3gacpail_prot heparan sulfate [cytosol]. MAR09630, no gene assigned. Closed in the default model.
- m3gacpail_prot heparan sulfate [cytosol] => m3gacpail_prot heparan sulfate [extracellular]. MAR09658, no gene assigned. Closed in the default model.
- mem2emgacpail_prot heparan sulfate [endoplasmic reticulum] <=> mem2emgacpail_prot heparan sulfate [cytosol]. MAR09631, no gene assigned.
- mem2emgacpail_prot heparan sulfate [cytosol] <=> mem2emgacpail_prot heparan sulfate [extracellular]. MAR09663, no gene assigned.
- dem2emgacpail_prot heparan sulfate [endoplasmic reticulum] <=> dem2emgacpail_prot heparan sulfate [cytosol]. MAR09632, no gene assigned.
- dem2emgacpail_prot heparan sulfate [cytosol] <=> dem2emgacpail_prot heparan sulfate [extracellular]. MAR09654, no gene assigned.
- dgpi_prot heparan sulfate [endoplasmic reticulum] <=> dgpi_prot heparan sulfate [cytosol]. MAR09633, no gene assigned.
- dgpi_prot heparan sulfate [cytosol] <=> dgpi_prot heparan sulfate [extracellular]. MAR09653, no gene assigned.
- ethanolamine-phosphate [endoplasmic reticulum] <=> ethanolamine-phosphate [cytosol]. MAR09634, no gene assigned.
- ethanolamine-phosphate [extracellular] <=> ethanolamine-phosphate [cytosol]. Transport of Ethanolamine Phosphate, no gene assigned.
- deoxycholoyl-CoA [endoplasmic reticulum] <=> deoxycholoyl-CoA [cytosol]. MAR09716, no gene assigned.
- phosphatidate-LD-PC pool [endoplasmic reticulum] => phosphatidate-LD-PC pool [cytosol]. MAR09724, no gene assigned. Closed in the default model.
- glycophosphatidylinositol-(GPI)-anchored-protein-precursor [endoplasmic reticulum] <=> glycophosphatidylinositol-(GPI)-anchored-protein-precursor [cytosol]. MAR09732, no gene assigned.
- glycophosphatidylinositol-(GPI)-anchored-protein-precursor [cytosol] <=> glycophosphatidylinositol-(GPI)-anchored-protein-precursor [extracellular]. MAR09731, no gene assigned.
- 10-formyl-THF [cytosol] => 10-formyl-THF [mitochondria]. 10-Formyltetrahydrofolate Mitochondrial Transport via Diffusion, no gene assigned. PMID 11375437. Closed in the default model.
- 5-hydroxy-L-tryptophan [cytosol] + ATP [cytosol] + H2O [cytosol] => 5-hydroxy-L-tryptophan [extracellular] + ADP [cytosol] + H+ [cytosol] + Pi [cytosol]. 5-Hydroxy-L-Tryptophan Secretion via Secretory Vesicle (ATP Driven) (EC 1.13.11.52), encoded by SLC18A1 or SLC18A2. PMID 12827358, 15383652. Closed in the default model.
- provitamin D3 [endoplasmic reticulum] => provitamin D3 [cytosol]. Cholesterol Precursor Intracellular Transport, no gene assigned. Closed in the default model.
- ATP [cytosol] + H2O [cytosol] + provitamin D3 [cytosol] => ADP [cytosol] + H+ [cytosol] + Pi [cytosol] + provitamin D3 [extracellular]. Transport of Cholesta-5, 7-Dien-3Beta-Ol, Active Transport (EC 3.1.1.4), no gene assigned. Closed in the default model.
- provitamin D3 [cytosol] <=> provitamin D3 [extracellular]. Transport of Cholesta-5, 7-Dien-3Beta-Ol, Diffusion (EC 3.1.1.4), no gene assigned.
- acetyl-CoA [cytosol] <=> acetyl-CoA [endoplasmic reticulum]. Acetyl Coenzyme A Transport, encoded by SLC33A1.
- (7Z,10Z,13Z,16Z)-docosatetraenoyl-CoA [cytosol] <=> (7Z,10Z,13Z,16Z)-docosatetraenoyl-CoA [peroxisome]. Fatty Acid Intracellular Transport, no gene assigned.
- adrenaline [cytosol] + ATP [cytosol] + H2O [cytosol] => ADP [cytosol] + adrenaline [extracellular] + H+ [cytosol] + Pi [cytosol]. Adrenaline Secretion via Secretory Vesicle (ATP Driven), encoded by SLC18A1 or SLC18A2. PMID 12827358, 15383652. Closed in the default model.